Leukotriene metabolism in Homo sapiens (part 2 of 2)
Subsystem of blankName (saracardoso/Metabolic_Models), a genome-scale metabolic model of Homo sapiens. It holds 169 reactions and 205 genes.

83. MAR01163, EC 4.2.1.17
   5-oxo-12(R)-hydroxy-eicosa-(2E,8E,10E,14Z)-tetraenoyl-CoA + H2O → 3(S),12(R)-dihydroxy-5-oxo-eicosa-(8E,10E,14Z)-trienoyl-CoA  (mitochondria)
   Genes: HADHA and EHHADH and ECHS1
   Evidence: PMID 7649996

84. MAR01165, EC 1.1.1.35, 1.1.1.211
   3(S),12(R)-dihydroxy-5-oxo-eicosa-(8E,10E,14Z)-trienoyl-CoA + NAD+ → 3,5-dioxo-12(R)-hydroxy-eicosa-(8E,10E,14Z)-trienoyl-CoA + H+ + NADH  (mitochondria)
   Genes: HSD17B10 and HADHA and HADH
   Evidence: PMID 7649996

85. MAR01167, EC 2.3.1.16, 1.1.1.211
   3,5-dioxo-12(R)-hydroxy-eicosa-(8E,10E,14Z)-trienoyl-CoA + CoA → 3-oxo-10(R)-hydroxy-octadeca-(6E,8E,12Z)-trienoyl-CoA + acetyl-CoA  (mitochondria)
   Genes: HADHA and HADHB and ACAA2
   Evidence: PMID 7649996

86. MAR01170, EC 3.1.2.2
   3-oxo-10(R)-hydroxy-octadeca-(6E,8E,12Z)-trienoyl-CoA + H2O → 3-oxo-10(R)-hydroxy-octadeca-(6E,8E,12Z)-trienoate + CoA + H+  (mitochondria)
   Genes: ACOT7 or ACOT2 or BAAT or ACOT4 or ACOT1 or ACOT6
   Evidence: PMID 11673457

87. MAR01162, EC 1.3.3.6
   5-oxo-12(R)-hydroxy-eicosa-(8E,10E,14Z)-trienoyl-CoA + O2 → 5-oxo-12(R)-hydroxy-eicosa-(2E,8E,10E,14Z)-tetraenoyl-CoA + H2O2  (peroxisome)
   Genes: ACOX3 or ACOX1
   Evidence: PMID 7649996

88. MAR01164, EC 4.2.1.17
   5-oxo-12(R)-hydroxy-eicosa-(2E,8E,10E,14Z)-tetraenoyl-CoA + H2O → 3(S),12(R)-dihydroxy-5-oxo-eicosa-(8E,10E,14Z)-trienoyl-CoA  (peroxisome)
   Genes: HADHA and EHHADH and ECI1 and ECI2
   Evidence: PMID 7649996

89. MAR01166, EC 1.1.1.35, 1.1.1.211
   3(S),12(R)-dihydroxy-5-oxo-eicosa-(8E,10E,14Z)-trienoyl-CoA + NAD+ → 3,5-dioxo-12(R)-hydroxy-eicosa-(8E,10E,14Z)-trienoyl-CoA + H+ + NADH  (peroxisome)
   Genes: ACAA1 and EHHADH and HSD17B4
   Evidence: PMID 7649996

90. MAR01168, EC 2.3.1.16
   3,5-dioxo-12(R)-hydroxy-eicosa-(8E,10E,14Z)-trienoyl-CoA + CoA → 3-oxo-10(R)-hydroxy-octadeca-(6E,8E,12Z)-trienoyl-CoA + acetyl-CoA  (peroxisome)
   Genes: ACAA1 and MYO5B
   Evidence: PMID 7649996

91. MAR01171, EC 3.1.2.2
   3-oxo-10(R)-hydroxy-octadeca-(6E,8E,12Z)-trienoyl-CoA + H2O → 3-oxo-10(R)-hydroxy-octadeca-(6E,8E,12Z)-trienoate + CoA + H+  (peroxisome)
   Genes: ACOT7 or ACOT2 or BAAT or ACOT4 or ACOT1 or ACOT6
   Evidence: PMID 11673457

92. MAR01186
   5-oxo-(6E)-12-epi-LTB4 ⇌ 5-oxo-12-HETE  (cytosol)
   Evidence: PMID 1326548, 7929234

93. MAR01190, EC 1.1.1.184
   5-oxo-(6E)-12-epi-LTB4 + H+ + NADPH ⇌ 6-trans-12-epi-LTB4 + NADP+  (cytosol)
   Genes: DHRS4 or CBR1 or CBR3
   Evidence: PMID 9694844

94. MAR01191, EC 1.1.1.184
   5-oxo-(6E)-12-epi-LTB4 + H+ + NADPH ⇌ 6-trans-12-epi-LTB4 + NADP+  (mitochondria)
   Genes: DHRS4 or CBR1 or CBR3
   Evidence: PMID 9694844

95. MAR01192, EC 1.1.1.184
   5-oxo-(6E)-12-epi-LTB4 + H+ + NADPH ⇌ 6-trans-12-epi-LTB4 + NADP+  (peroxisome)
   Genes: DHRS4 or CBR1 or CBR3
   Evidence: PMID 9694844

96. MAR01193, EC 1.14.14.1
   5-oxo-(6E)-12-epi-LTB4 + H+ + NADPH ⇌ 6,7-dihydro-5-oxo-12-epi-LTB4 + NADP+  (cytosol)
   Genes: CYP3A43 or CYP2D6 or CYP3A5 or CYP2C18 or CYP2E1 or CYP2J2 or CYP19A1 or CYP1B1 or CYP2C9 or CYP2C8 or CYP1A1 or CYP1A2 or CYP4B1 or CYP2U1 or CYP3A4 or CYP3A7 or CYP2C19 or CYP2S1 or CYP4F11 or CYP4Z1 or CYP4F12 or CYP4X1 or CYP4F8 or CYP2B6 or CYP2F1 or CYP2A13 or CYP2A7 or CYP2A6 or CYP3A7-CYP3A51P
   Evidence: PMID 9694844

97. MAR01197
   6,7-dihydro-12-epi-LTB4 + NADP+ ⇌ 6,7-dihydro-5-oxo-12-epi-LTB4 + H+ + NADPH  (cytosol)

98. MAR01200, EC 6.2.1.3
   5-oxo-12(S)-hydroxy-eicosa-(8E,10E,14Z)-trienoyl-CoA + AMP + PPi ⇌ 6,7-dihydro-5-oxo-12-epi-LTB4 + ATP + CoA  (cytosol)
   Genes: ACSL4 or ACSBG1 or ACSL3 or ACSBG2 or SLC27A2 or ACSL1 or ACSL6 or ACSL5 or MEIKIN
   Evidence: PMID 9784915

99. MAR01194, EC 1.14.14.1
   5-oxo-(6E)-12-epi-LTB4 + H+ + NADPH ⇌ 6,7-dihydro-5-oxo-12-epi-LTB4 + NADP+  (mitochondria)
   Genes: CYP3A43 or CYP2D6 or CYP3A5 or CYP2C18 or CYP2E1 or CYP2J2 or CYP19A1 or CYP1B1 or CYP2C9 or CYP2C8 or CYP1A1 or CYP1A2 or CYP4B1 or CYP2U1 or CYP3A4 or CYP3A7 or CYP2C19 or CYP2S1 or CYP4F11 or CYP4Z1 or CYP4F12 or CYP4X1 or CYP4F8 or CYP2B6 or CYP2F1 or CYP2A13 or CYP2A7 or CYP2A6 or CYP3A7-CYP3A51P
   Evidence: PMID 9694844

100. MAR01198
   6,7-dihydro-12-epi-LTB4 + NADP+ ⇌ 6,7-dihydro-5-oxo-12-epi-LTB4 + H+ + NADPH  (mitochondria)

101. MAR01201, EC 6.2.1.3
   5-oxo-12(S)-hydroxy-eicosa-(8E,10E,14Z)-trienoyl-CoA + AMP + PPi ⇌ 6,7-dihydro-5-oxo-12-epi-LTB4 + ATP + CoA  (mitochondria)
   Genes: ACSL4 or ACSBG1 or ACSL3 or ACSBG2 or SLC27A2 or ACSL1 or ACSL6 or ACSL5 or MEIKIN
   Evidence: PMID 9784915

102. MAR01195, EC 1.14.14.1
   5-oxo-(6E)-12-epi-LTB4 + H+ + NADPH ⇌ 6,7-dihydro-5-oxo-12-epi-LTB4 + NADP+  (endoplasmic reticulum)
   Genes: CYP3A43 or CYP2D6 or CYP3A5 or CYP2C18 or CYP2E1 or CYP2J2 or CYP19A1 or CYP1B1 or CYP2C9 or CYP2C8 or CYP1A1 or CYP1A2 or CYP4B1 or CYP2U1 or CYP3A4 or CYP3A7 or CYP2C19 or CYP2S1 or CYP4F11 or CYP4Z1 or CYP4F12 or CYP4X1 or CYP4F8 or CYP2B6 or CYP2F1 or CYP2A13 or CYP2A7 or CYP2A6 or CYP3A7-CYP3A51P
   Evidence: PMID 9694844

103. MAR01202, EC 6.2.1.3
   5-oxo-12(S)-hydroxy-eicosa-(8E,10E,14Z)-trienoyl-CoA + AMP + PPi ⇌ 6,7-dihydro-5-oxo-12-epi-LTB4 + ATP + CoA  (endoplasmic reticulum)
   Genes: ACSL4 or ACSBG1 or ACSL3 or ACSBG2 or SLC27A2 or ACSL1 or ACSL6 or ACSL5 or MEIKIN
   Evidence: PMID 9784915

104. MAR01196, EC 1.14.14.1
   5-oxo-(6E)-12-epi-LTB4 + H+ + NADPH ⇌ 6,7-dihydro-5-oxo-12-epi-LTB4 + NADP+  (peroxisome)
   Genes: CYP3A43 or CYP2D6 or CYP3A5 or CYP2C18 or CYP2E1 or CYP2J2 or CYP19A1 or CYP1B1 or CYP2C9 or CYP2C8 or CYP1A1 or CYP1A2 or CYP4B1 or CYP2U1 or CYP3A4 or CYP3A7 or CYP2C19 or CYP2S1 or CYP4F11 or CYP4Z1 or CYP4F12 or CYP4X1 or CYP4F8 or CYP2B6 or CYP2F1 or CYP2A13 or CYP2A7 or CYP2A6 or CYP3A7-CYP3A51P
   Evidence: PMID 9694844

105. MAR01199
   6,7-dihydro-12-epi-LTB4 + NADP+ ⇌ 6,7-dihydro-5-oxo-12-epi-LTB4 + H+ + NADPH  (peroxisome)

106. MAR01203, EC 6.2.1.3
   5-oxo-12(S)-hydroxy-eicosa-(8E,10E,14Z)-trienoyl-CoA + AMP + PPi ⇌ 6,7-dihydro-5-oxo-12-epi-LTB4 + ATP + CoA  (peroxisome)
   Genes: ACSL4 or ACSBG1 or ACSL3 or ACSBG2 or SLC27A2 or ACSL1 or ACSL6 or ACSL5 or MEIKIN
   Evidence: PMID 9784915

107. MAR01204, EC 1.3.3.6
   5-oxo-12(S)-hydroxy-eicosa-(8E,10E,14Z)-trienoyl-CoA + O2 → 5-oxo-12(S)-hydroxy-eicosa-(2E,8E,10E,14Z)-tetraenoyl-CoA + H2O2  (mitochondria)
   Genes: ACOX3 or ACOX1
   Evidence: PMID 7649996

108. MAR01206, EC 4.2.1.17
   5-oxo-12(S)-hydroxy-eicosa-(2E,8E,10E,14Z)-tetraenoyl-CoA + H2O → 3(S),12(S)-dihydroxy-5-oxo-eicosa-(8E,10E,14Z)-trienoyl-CoA  (mitochondria)
   Genes: HADHA and EHHADH and ECHS1
   Evidence: PMID 7649996

109. MAR01208, EC 1.1.1.35, 1.1.1.211
   3(S),12(S)-dihydroxy-5-oxo-eicosa-(8E,10E,14Z)-trienoyl-CoA + NAD+ → 3,5-dioxo-12(S)-hydroxy-eicosa-(8E,10E,14Z)-trienoyl-CoA + H+ + NADH  (mitochondria)
   Genes: HSD17B10 and HADHA and HADH
   Evidence: PMID 7649996

110. MAR01210, EC 2.3.1.16, 1.1.1.211
   3,5-dioxo-12(S)-hydroxy-eicosa-(8E,10E,14Z)-trienoyl-CoA + CoA → 3-oxo-10(S)-hydroxy-octadeca-(6E,8E,12Z)-trienoyl-CoA + acetyl-CoA  (mitochondria)
   Genes: HADHA and HADHB and ACAA2
   Evidence: PMID 7649996

111. MAR01212, EC 3.1.2.2
   3-oxo-10(S)-hydroxy-octadeca-(6E,8E,12Z)-trienoyl-CoA + H2O → 3-oxo-10(S)-hydroxy-octadeca-(6E,8E,12Z)-trienoate + CoA + H+  (mitochondria)
   Genes: ACOT7 or ACOT2 or BAAT or ACOT4 or ACOT1 or ACOT6
   Evidence: PMID 11673457

112. MAR01205, EC 1.3.3.6
   5-oxo-12(S)-hydroxy-eicosa-(8E,10E,14Z)-trienoyl-CoA + O2 → 5-oxo-12(S)-hydroxy-eicosa-(2E,8E,10E,14Z)-tetraenoyl-CoA + H2O2  (peroxisome)
   Genes: ACOX3 or ACOX1
   Evidence: PMID 7649996

113. MAR01207, EC 4.2.1.17
   5-oxo-12(S)-hydroxy-eicosa-(2E,8E,10E,14Z)-tetraenoyl-CoA + H2O → 3(S),12(S)-dihydroxy-5-oxo-eicosa-(8E,10E,14Z)-trienoyl-CoA  (peroxisome)
   Genes: HADHA and EHHADH and ECI1 and ECI2
   Evidence: PMID 7649996

114. MAR01209, EC 1.1.1.35, 1.1.1.211
   3(S),12(S)-dihydroxy-5-oxo-eicosa-(8E,10E,14Z)-trienoyl-CoA + NAD+ → 3,5-dioxo-12(S)-hydroxy-eicosa-(8E,10E,14Z)-trienoyl-CoA + H+ + NADH  (peroxisome)
   Genes: ACAA1 and EHHADH and HSD17B4
   Evidence: PMID 7649996

115. MAR01211, EC 2.3.1.16
   3,5-dioxo-12(S)-hydroxy-eicosa-(8E,10E,14Z)-trienoyl-CoA + CoA → 3-oxo-10(S)-hydroxy-octadeca-(6E,8E,12Z)-trienoyl-CoA + acetyl-CoA  (peroxisome)
   Genes: ACAA1 and MYO5B
   Evidence: PMID 7649996

116. MAR01213, EC 3.1.2.2
   3-oxo-10(S)-hydroxy-octadeca-(6E,8E,12Z)-trienoyl-CoA + H2O → 3-oxo-10(S)-hydroxy-octadeca-(6E,8E,12Z)-trienoate + CoA + H+  (peroxisome)
   Genes: ACOT7 or ACOT2 or BAAT or ACOT4 or ACOT1 or ACOT6
   Evidence: PMID 11673457

117. MAR01245, EC 1.1.1.184
   20-COOH-10,11-dihydro-LTB4 + NADP+ → 20-COOH-LTB4 + H+ + NADPH  (mitochondria)
   Genes: DHRS4 or CBR1 or CBR3
   Evidence: PMID 9862787, 8847485

118. MAR01133, EC 1.2.1.3
   20-COOH-LTB4 + 2 H+ + NADH → 20-oxo-LTB4 + H2O + NAD+  (mitochondria)
   Genes: ALDH3A2 or ALDH2 or ALDH1B1 or ALDH9A1 or ALDH7A1
   Evidence: PMID 9799565, 9862787, 11368003 Closed in the default model.

119. MAR01247
   20-COOH-LTB4 + CoA + FAD + H2O + NAD+ → 18-COOH-LTB4 + acetyl-CoA + FADH2 + H+ + NADH  (mitochondria)

120. MAR01249, EC 6.2.1.3
   20-COOH-LTB4 + ATP + CoA ⇌ 20-CoA-20-oxo-LTB4 + AMP + PPi  (mitochondria)
   Genes: ACSL4 or ACSBG1 or ACSL3 or ACSBG2 or SLC27A2 or ACSL1 or ACSL6 or ACSL5 or MEIKIN
   Evidence: PMID 9784915

121. MAR01253, EC 1.3.3.6
   20-CoA-20-oxo-LTB4 + O2 → (18E)-20-oxo-20-CoA-LTB4 + H2O2  (mitochondria)
   Genes: ACOX3 or ACOX1
   Evidence: PMID 12054595

122. MAR01255, EC 4.2.1.17
   (18E)-20-oxo-20-CoA-LTB4 + H2O → 20-CoA-20-oxo-18r-hydroxy-LTB4  (mitochondria)
   Genes: HADHA and EHHADH and ECHS1
   Evidence: PMID 12054595

123. MAR01257, EC 1.1.1.35, 1.1.1.211
   20-CoA-20-oxo-18r-hydroxy-LTB4 + NAD+ → 18,20-dioxo-20-CoA-LTB4 + H+ + NADH  (mitochondria)
   Genes: HSD17B10 and HADHA and HADH
   Evidence: PMID 12054595

124. MAR01259, EC 2.3.1.16, 1.1.1.211
   18,20-dioxo-20-CoA-LTB4 + CoA → 18-CoA-18-oxo-dinor-LTB4 + acetyl-CoA  (mitochondria)
   Genes: HADHA and HADHB and ACAA2
   Evidence: PMID 12054595

125. MAR01261, EC 3.1.2.2
   18-CoA-18-oxo-dinor-LTB4 + H2O → CoA + H+ + omega-carboxy-trinor-LTB4  (mitochondria)
   Genes: ACOT7 or ACOT2 or BAAT or ACOT4 or ACOT1 or ACOT6
   Evidence: PMID 11673457

126. MAR01246, EC 1.1.1.184
   20-COOH-10,11-dihydro-LTB4 + NADP+ → 20-COOH-LTB4 + H+ + NADPH  (peroxisome)
   Genes: DHRS4 or CBR1 or CBR3
   Evidence: PMID 9862787, 8847485 Closed in the default model.

127. MAR01251, EC 6.2.1.3
   20-COOH-LTB4 + ATP + CoA ⇌ 20-CoA-20-oxo-LTB4 + AMP + PPi  (peroxisome)
   Genes: ACSL4 or ACSBG1 or ACSL3 or ACSBG2 or SLC27A2 or ACSL1 or ACSL6 or ACSL5 or MEIKIN
   Evidence: PMID 9784915

128. MAR01254, EC 1.3.3.6
   20-CoA-20-oxo-LTB4 + O2 → (18E)-20-oxo-20-CoA-LTB4 + H2O2  (peroxisome)
   Genes: ACOX3 or ACOX1
   Evidence: PMID 12054595

129. MAR01256, EC 4.2.1.17
   (18E)-20-oxo-20-CoA-LTB4 + H2O → 20-CoA-20-oxo-18r-hydroxy-LTB4  (peroxisome)
   Genes: HADHA and EHHADH and ECI1 and ECI2
   Evidence: PMID 12054595

130. MAR01258, EC 1.1.1.35, 1.1.1.211
   20-CoA-20-oxo-18r-hydroxy-LTB4 + NAD+ → 18,20-dioxo-20-CoA-LTB4 + H+ + NADH  (peroxisome)
   Genes: ACAA1 and EHHADH and HSD17B4
   Evidence: PMID 12054595

131. MAR01260, EC 2.3.1.16
   18,20-dioxo-20-CoA-LTB4 + CoA → 18-CoA-18-oxo-dinor-LTB4 + acetyl-CoA  (peroxisome)
   Genes: ACAA1 and MYO5B
   Evidence: PMID 12054595

132. MAR01262, EC 3.1.2.2
   18-CoA-18-oxo-dinor-LTB4 + H2O → CoA + H+ + omega-carboxy-trinor-LTB4  (peroxisome)
   Genes: ACOT7 or ACOT2 or BAAT or ACOT4 or ACOT1 or ACOT6
   Evidence: PMID 11673457

133. MAR01250, EC 6.2.1.3
   20-COOH-LTB4 + ATP + CoA → 20-CoA-20-oxo-LTB4 + AMP + PPi  (endoplasmic reticulum)
   Genes: ACSL4 or ACSBG1 or ACSL3 or ACSBG2 or SLC27A2 or ACSL1 or ACSL6 or ACSL5 or MEIKIN
   Evidence: PMID 9784915 Closed in the default model.

134. MAR01263, EC 6.2.1.3
   10,11-dihydro-LTB4-CoA + AMP + PPi → 10,11-dihydro-LTB4 + ATP + CoA  (cytosol)
   Genes: ACSL4 or ACSBG1 or ACSL3 or ACSBG2 or SLC27A2 or ACSL1 or ACSL6 or ACSL5 or MEIKIN
   Evidence: PMID 9784915 Closed in the default model.

135. MAR01264, EC 6.2.1.3
   10,11-dihydro-LTB4-CoA + AMP + PPi → 10,11-dihydro-LTB4 + ATP + CoA  (mitochondria)
   Genes: ACSL4 or ACSBG1 or ACSL3 or ACSBG2 or SLC27A2 or ACSL1 or ACSL6 or ACSL5 or MEIKIN
   Evidence: PMID 9784915 Closed in the default model.

136. MAR01265, EC 6.2.1.3
   10,11-dihydro-LTB4-CoA + AMP + PPi → 10,11-dihydro-LTB4 + ATP + CoA  (endoplasmic reticulum)
   Genes: ACSL4 or ACSBG1 or ACSL3 or ACSBG2 or SLC27A2 or ACSL1 or ACSL6 or ACSL5 or MEIKIN
   Evidence: PMID 9784915 Closed in the default model.

137. MAR01235, EC 1.14.13.30
   10,11-dihydro-LTB4 + H+ + NADPH + O2 → 20-OH-10,11-dihydro-LTB4 + H2O + NADP+  (endoplasmic reticulum)
   Genes: CYP4F11 or CYP4F22 or CYP4F2 or CYP4F8 or CYP4F3
   Evidence: PMID 9862787, 8244977 Closed in the default model.

138. MAR01237, EC 1.14.13.30
   20-OH-10,11-dihydro-LTB4 + H+ + NADPH + O2 → 10,11-dihydro-20-dihydroxy-LTB4 + H2O + NADP+  (endoplasmic reticulum)
   Genes: CYP4F11 or CYP4F22 or CYP4F2 or CYP4F8 or CYP4F3
   Evidence: PMID 9862787, 8244977 Closed in the default model.

139. MAR01239, EC 1.14.13.30
   10,11-dihydro-20-dihydroxy-LTB4 + H+ + NADPH + O2 → 10,11-dihydro-20-trihydroxy-LTB4 + H2O + NADP+  (endoplasmic reticulum)
   Genes: CYP4F11 or CYP4F22 or CYP4F2 or CYP4F8 or CYP4F3
   Evidence: PMID 9862787, 8244977 Closed in the default model.

140. MAR01270, EC 1.3.3.6
   10,11-dihydro-LTB4-CoA + O2 → 5(S),12(R)-dihydroxy-eicosa-2,8-trans-6,14-cis-tetraenoyl-CoA + H2O2  (mitochondria)
   Genes: ACOX3 or ACOX1
   Evidence: PMID 11368003, 9862787

141. MAR01272, EC 4.2.1.17
   5(S),12(R)-dihydroxy-eicosa-2,8-trans-6,14-cis-tetraenoyl-CoA + H2O → 3(S),5(S),12(R)-trihydroxy-eicosa-8-trans-6,14-cis-trienoyl-CoA  (mitochondria)
   Genes: HADHA and EHHADH and ECHS1
   Evidence: PMID 11368003, 9862787

142. MAR01274, EC 1.1.1.35, 1.1.1.211
   3(S),5(S),12(R)-trihydroxy-eicosa-8-trans-6,14-cis-trienoyl-CoA + NAD+ → 3-oxo-5(S),12(R)-dihydroxy-eicosa-8-trans-6,14-cis-trienoyl-CoA + H+ + NADH  (mitochondria)
   Genes: HSD17B10 and HADHA and HADH
   Evidence: PMID 11368003, 9862787

143. MAR01276, EC 2.3.1.16, 1.1.1.211
   3-oxo-5(S),12(R)-dihydroxy-eicosa-8-trans-6,14-cis-trienoyl-CoA + CoA → 3(S),10(R)-OH-octadeca-6-trans-4,12-cis-trienoyl-CoA + acetyl-CoA  (mitochondria)
   Genes: HADHA and HADHB and ACAA2
   Evidence: PMID 9862787, 11368003

144. MAR01278, EC 3.1.2.2
   3(S),10(R)-OH-octadeca-6-trans-4,12-cis-trienoyl-CoA + H2O → 3(S),10(R)-OH-octadeca-6-trans-4,12-cis-trienoate + CoA + H+  (mitochondria)
   Genes: ACOT7 or ACOT2 or BAAT or ACOT4 or ACOT1 or ACOT6
   Evidence: PMID 11673457

145. MAR01271, EC 1.3.3.6
   10,11-dihydro-LTB4-CoA + O2 → 5(S),12(R)-dihydroxy-eicosa-2,8-trans-6,14-cis-tetraenoyl-CoA + H2O2  (peroxisome)
   Genes: ACOX3 or ACOX1
   Evidence: PMID 11368003, 9862787

146. MAR01273, EC 4.2.1.17
   5(S),12(R)-dihydroxy-eicosa-2,8-trans-6,14-cis-tetraenoyl-CoA + H2O → 3(S),5(S),12(R)-trihydroxy-eicosa-8-trans-6,14-cis-trienoyl-CoA  (peroxisome)
   Genes: HADHA and EHHADH and ECI1 and ECI2
   Evidence: PMID 11368003, 9862787

147. MAR01275, EC 1.1.1.35, 1.1.1.211
   3(S),5(S),12(R)-trihydroxy-eicosa-8-trans-6,14-cis-trienoyl-CoA + NAD+ → 3-oxo-5(S),12(R)-dihydroxy-eicosa-8-trans-6,14-cis-trienoyl-CoA + H+ + NADH  (peroxisome)
   Genes: ACAA1 and EHHADH and HSD17B4
   Evidence: PMID 11368003, 9862787

148. MAR01277, EC 2.3.1.16
   3-oxo-5(S),12(R)-dihydroxy-eicosa-8-trans-6,14-cis-trienoyl-CoA + CoA → 3(S),10(R)-OH-octadeca-6-trans-4,12-cis-trienoyl-CoA + acetyl-CoA  (peroxisome)
   Genes: ACAA1 and MYO5B
   Evidence: PMID 9862787, 11368003

149. MAR01279, EC 3.1.2.2
   3(S),10(R)-OH-octadeca-6-trans-4,12-cis-trienoyl-CoA + H2O → 3(S),10(R)-OH-octadeca-6-trans-4,12-cis-trienoate + CoA + H+  (peroxisome)
   Genes: ACOT7 or ACOT2 or BAAT or ACOT4 or ACOT1 or ACOT6
   Evidence: PMID 11673457

150. MAR01280, EC 1.1.1.184
   10,11-dihydro-12-epi-LTB4 + NADP+ → 10,11-dihydro-12-oxo-LTB4 + H+ + NADPH  (cytosol)
   Genes: DHRS4 or CBR1 or CBR3 Closed in the default model.

151. MAR01281, EC 1.1.1.184
   10,11-dihydro-12-epi-LTB4 + NADP+ → 10,11-dihydro-12-oxo-LTB4 + H+ + NADPH  (mitochondria)
   Genes: DHRS4 or CBR1 or CBR3 Closed in the default model.

152. MAR01285
   10,11-dihydro-12-epi-LTB4 → 10,11-dihydro-LTB4  (cytosol)
   Evidence: PMID 9862787, 8244977 Closed in the default model.

153. MAR01287, EC 1.14.13.34
   H+ + leukotriene E4 + NADPH + O2 → 20-hydroxy-LTE4 + H2O + NADP+  (peroxisome)
   Evidence: PMID 12054595

154. MAR01288, EC 1.1.1.1
   20-hydroxy-LTE4 + NAD+ → 20-oxo-LTE4 + H+ + NADH  (peroxisome)
   Genes: ADHFE1 or ADH6 or ADH1A or ADH7 or ADH1B or ADH5 or ADH4 or ADH1C
   Evidence: PMID 12054595

155. MAR01289, EC 1.2.1.3
   20-oxo-LTE4 + H2O + NAD+ → 20-COOH-LTE4 + 2 H+ + NADH  (peroxisome)
   Genes: ALDH3A2 or ALDH2 or ALDH1B1 or ALDH9A1 or ALDH7A1
   Evidence: PMID 12054595

156. MAR01290, EC 6.2.1.3
   20-COOH-LTE4-CoA + AMP + PPi ⇌ 20-COOH-LTE4 + ATP + CoA  (peroxisome)
   Genes: ACSL4 or ACSBG1 or ACSL3 or ACSBG2 or SLC27A2 or ACSL1 or ACSL6 or ACSL5 or MEIKIN
   Evidence: PMID 9784915

157. MAR01291, EC 1.3.3.6
   20-COOH-LTE4-CoA + O2 → (18E)-20-oxo-20-CoA-LTE4 + H2O2  (peroxisome)
   Genes: ACOX3 or ACOX1
   Evidence: PMID 12054595

158. MAR01292, EC 4.2.1.17
   (18E)-20-oxo-20-CoA-LTE4 + H2O → 18(R)-hydroxy-20-oxo-20-CoA-LTE4  (peroxisome)
   Genes: HADHA and EHHADH and ECI1 and ECI2
   Evidence: PMID 12054595

159. MAR01293, EC 1.1.1.35, 1.1.1.211
   18(R)-hydroxy-20-oxo-20-CoA-LTE4 + NAD+ → 20-COOH-18-oxo-LTE4-CoA + H+ + NADH  (peroxisome)
   Genes: ACAA1 and EHHADH and HSD17B4
   Evidence: PMID 12054595, 12054595

160. MAR01294, EC 2.3.1.16
   20-COOH-18-oxo-LTE4-CoA + CoA → acetyl-CoA + omega-COOH-dinor-LTE4-CoA  (peroxisome)
   Genes: ACAA1 and MYO5B
   Evidence: PMID 12054595

161. MAR01295, EC 3.1.2.2
   18-COOH-LTE4 + CoA + H+ ⇌ H2O + omega-COOH-dinor-LTE4-CoA  (peroxisome)
   Genes: ACOT7 or ACOT2 or BAAT or ACOT4 or ACOT1 or ACOT6
   Evidence: PMID 11673457

162. MAR01296, EC 1.3.3.6
   O2 + omega-COOH-dinor-LTE4-CoA → 18-COOH-(16E)-dinor-LTE5-CoA + H2O2  (peroxisome)
   Genes: ACAA1 or ACOX3 or ACOX1 or ACOX2
   Evidence: PMID 12054595

163. MAR01297, EC 1.3.1.34
   18-COOH-(15E)-dinor-LTE4-CoA + NADP+ ⇌ 18-COOH-(16E)-dinor-LTE5-CoA + H+ + NADPH  (peroxisome)
   Genes: DECR1 or DECR2
   Evidence: PMID 12054595

164. MAR01298, EC 5.3.3.8
   16e-18-oxo-18-CoA-dinor-LTE4 ⇌ 18-COOH-(15E)-dinor-LTE4-CoA  (peroxisome)
   Genes: HADHA and EHHADH and ECI1 and ECI2
   Evidence: PMID 12054595

165. MAR01299, EC 4.2.1.17
   16e-18-oxo-18-CoA-dinor-LTE4 + H2O → 16(S)-hydroxy-18-oxo-18-CoA-LTE4  (peroxisome)
   Genes: HADHA and EHHADH and ECI1 and ECI2
   Evidence: PMID 12054595

166. MAR01300, EC 1.1.1.35, 1.1.1.211
   16(S)-hydroxy-18-oxo-18-CoA-LTE4 + NAD+ → 16,18-oxo-18-CoA-dinor-LTE4 + H+ + NADH  (peroxisome)
   Genes: ACAA1 and EHHADH and HSD17B4
   Evidence: PMID 12054595, 12054595

167. MAR01301, EC 2.3.1.16
   16e-18-oxo-18-CoA-dinor-LTE4 + CoA + H2O → acetyl-CoA + 5 H+ + omega-COOH-tetranor-LTE3-CoA  (peroxisome)
   Genes: ACAA1 and MYO5B

168. MAR01303, EC 1.3.3.6
   3 H+ + O2 + omega-COOH-tetranor-LTE3-CoA → (13E)-tetranor-16-oxo-16-CoA-LTE4 + H2O2  (peroxisome)
   Genes: ACOX3 or ACOX1

169. MAR01304, EC 3.1.2.2
   (13E)-tetranor-16-oxo-16-CoA-LTE4 + H2O → (13E)-tetranor-16-carboxy-LTE4 + CoA + H+  (peroxisome)
   Genes: ACOT7 or ACOT2 or BAAT or ACOT4 or ACOT1 or ACOT6
   Evidence: PMID 11673457